One subsystem of Model Exported from COBRA Toolbox (emilpaulitz/PCM), a genome-scale metabolic model of an organism or community that the file does not name: 5 reactions and 1 gene.

- 4 H2O, water + Guanosine triphosphate <=> 2 Orthophosphate + Formate + H+, proton + 2,5-Diamino-6-(5-phospho-D-ribosylamino)pyrimidin-4(3H)-one in the chloroplast. GTP 7,8-8,9-dihydrolase (diphosphate-forming) (EC 3.5.4.25), encoded by LOC116255133.
- H2O, water + 5-Amino-6-(5'-phospho-D-ribitylamino)uracil <=> Orthophosphate + 2 H+, proton + 5-Amino-6-(1-D-ribitylamino)uracil in the chloroplast. 5-amino-6-(5-phospho-D-ribitylamino)uracil phosphohydrolase (EC 3.1.3.104), no gene assigned.
- H2O, water + H+, proton + 2,5-Diamino-6-(5-phospho-D-ribosylamino)pyrimidin-4(3H)-one => Ammonia + 5-Amino-6-(5'-phosphoribosylamino)uracil in the chloroplast. diaminohydroxyphosphoribosylaminopyrimidine deaminase; 3.5.4.26, no gene assigned.
- NADPH + H+, proton + 5-Amino-6-(5'-phosphoribosylamino)uracil => NADP+ + 5-Amino-6-(5'-phospho-D-ribitylamino)uracil in the chloroplast. aminodioxyphosphoribosylaminopyrimidine reductase; 1.1.1.193, no gene assigned.
- 2 6,7-Dimethyl-8-(D-ribityl)lumazine => 5-Amino-6-(1-D-ribitylamino)uracil + Riboflavin in the chloroplast. riboflavin synthase; 2.5.1.9, no gene assigned.

Subsystem: MetaCyc:flavin biosynthesis I (bacteria and plants)